One subsystem of GCF_000154205.1_ASM15420v1_genomic (zimmmermann-kogadeeva-group/GEMsembler), a genome-scale metabolic model of an organism or community that the file does not name: 3 reactions and 1 gene.

1. rxn04674, EC 2.1.1.163
   S-Adenosyl-L-methionine + Demethylphylloquinone -> H+ + S-Adenosyl-homocysteine + Vitamin K1  (cytosol)
   Genes: NZ_DS362220.1_73585_74319

2. S-adenosylmethione:2-demthylmenaquinole methyltransferase (menaquinone 8), EC 2.1.1.163
   S-Adenosyl-L-methionine + 2-Demethylmenaquinol 8 -> H+ + S-Adenosyl-homocysteine + Menaquinol 8  (cytosol)
   Genes: NZ_DS362220.1_73585_74319

3. RXN-9220, EC 2.1.1.163
   S-Adenosyl-L-methionine + 2-[(2E,6E,10E,14E,18E)-3,7,11,15,19,23-hexamethyltetracosa-2,6,10,14,18,22-hexaen-1-yl]naphthalene-1,4-diol -> H+ + S-Adenosyl-homocysteine + Menaquinol6  (cytosol)
   Genes: NZ_DS362220.1_73585_74319

Subsystem: menaquinol-13 biosynthesis